A KEGG organism pathway
Organism: Listeria monocytogenes EGD-e (serotype 1/2a) (Prokaryotes > Bacteria > Bacilli > Listeria)
Genes are placed on KEGG's reference pathway by orthology. The organism may not use every step.

[Reaction sequence 1]
Step 1: 5-Phospho-alpha-D-ribose 1-diphosphate + L-Glutamine => 5-Phosphoribosylamine. 5-Phosphoribosylamine + Diphosphate + L-Glutamate <=> L-Glutamine + 5-Phospho-alpha-D-ribose 1-diphosphate + H2O (R01072, EC 2.4.2.14). Catalysed by amidophosphoribosyltransferase: purF (lmo1768).
Step 2: 5-Phosphoribosylamine => 5'-Phosphoribosylglycinamide. ATP + 5-Phosphoribosylamine + Glycine <=> ADP + Orthophosphate + 5'-Phosphoribosylglycinamide (R04144, EC 6.3.4.13). Catalysed by phosphoribosylamine---glycine ligase: purD (lmo1764).
Step 3: 5'-Phosphoribosylglycinamide => 5'-Phosphoribosyl-N-formylglycinamide. 10-Formyltetrahydrofolate + 5'-Phosphoribosylglycinamide <=> Tetrahydrofolate + 5'-Phosphoribosyl-N-formylglycinamide (R04325, EC 2.1.2.2). Catalysed by phosphoribosylglycinamide formyltransferase 1: purN (lmo1766).
Step 4: 5'-Phosphoribosyl-N-formylglycinamide => 2-(Formamido)-N1-(5'-phosphoribosyl)acetamidine. ATP + 5'-Phosphoribosyl-N-formylglycinamide + L-Glutamine + H2O <=> ADP + Orthophosphate + 2-(Formamido)-N1-(5'-phosphoribosyl)acetamidine + L-Glutamate (R04463, EC 6.3.5.3). Catalysed by phosphoribosylformylglycinamidine synthase subunit PurS: lmo1771; phosphoribosylformylglycinamidine synthase subunit PurQ / glutaminase: purL (lmo1770); phosphoribosylformylglycinamidine synthase subunit PurL: purQ (lmo1769).
Step 5: 2-(Formamido)-N1-(5'-phosphoribosyl)acetamidine => Aminoimidazole ribotide. ATP + 2-(Formamido)-N1-(5'-phosphoribosyl)acetamidine <=> ADP + Orthophosphate + Aminoimidazole ribotide (R04208, EC 6.3.3.1). Catalysed by phosphoribosylformylglycinamidine cyclo-ligase: purM (lmo1767).
Step 6: Aminoimidazole ribotide => 5-Carboxyamino-1-(5-phospho-D-ribosyl)imidazole. ATP + Aminoimidazole ribotide + HCO3- <=> ADP + Orthophosphate + 5-Carboxyamino-1-(5-phospho-D-ribosyl)imidazole (R07404, EC 6.3.4.18). Catalysed by 5-(carboxyamino)imidazole ribonucleotide synthase: purK (lmo1774).
Step 7: 5-Carboxyamino-1-(5-phospho-D-ribosyl)imidazole <=> 1-(5-Phospho-D-ribosyl)-5-amino-4-imidazolecarboxylate (R07405, EC 5.4.99.18). Catalysed by 5-(carboxyamino)imidazole ribonucleotide mutase: purE (lmo1775).
Step 8: 1-(5-Phospho-D-ribosyl)-5-amino-4-imidazolecarboxylate <=> 1-(5'-Phosphoribosyl)-5-amino-4-(N-succinocarboxamide)-imidazole. ATP + 1-(5-Phospho-D-ribosyl)-5-amino-4-imidazolecarboxylate + L-Aspartate <=> ADP + Orthophosphate + 1-(5'-Phosphoribosyl)-5-amino-4-(N-succinocarboxamide)-imidazole (R04591, EC 6.3.2.6). Catalysed by phosphoribosylaminoimidazole-succinocarboxamide synthase: purC (lmo1772).
Step 9: 1-(5'-Phosphoribosyl)-5-amino-4-(N-succinocarboxamide)-imidazole <=> 1-(5'-Phosphoribosyl)-5-amino-4-imidazolecarboxamide. 1-(5'-Phosphoribosyl)-5-amino-4-(N-succinocarboxamide)-imidazole <=> Fumarate + 1-(5'-Phosphoribosyl)-5-amino-4-imidazolecarboxamide (R04559, EC 4.3.2.2). Catalysed by adenylosuccinate lyase: purB (lmo1773).
Step 10: 1-(5'-Phosphoribosyl)-5-amino-4-imidazolecarboxamide => 1-(5'-Phosphoribosyl)-5-formamido-4-imidazolecarboxamide. 10-Formyltetrahydrofolate + 1-(5'-Phosphoribosyl)-5-amino-4-imidazolecarboxamide <=> Tetrahydrofolate + 1-(5'-Phosphoribosyl)-5-formamido-4-imidazolecarboxamide (R04560, EC 2.1.2.3). Catalysed by phosphoribosylaminoimidazolecarboxamide formyltransferase / IMP cyclohydrolase: purH (lmo1765).
Step 11: 1-(5'-Phosphoribosyl)-5-formamido-4-imidazolecarboxamide <=> IMP. IMP + H2O <=> 1-(5'-Phosphoribosyl)-5-formamido-4-imidazolecarboxamide (R01127, EC 3.5.4.10). Catalysed by phosphoribosylaminoimidazolecarboxamide formyltransferase / IMP cyclohydrolase: purH.

[Reaction sequence 2]
Step 1: IMP => Xanthosine 5'-phosphate. IMP + NAD+ + H2O <=> Xanthosine 5'-phosphate + NADH + H+ (R01130, EC 1.1.1.205). Catalysed by IMP dehydrogenase: guaB (lmo2758), lmo0132.
Step 2: Xanthosine 5'-phosphate => GMP. ATP + Xanthosine 5'-phosphate + Ammonia <=> AMP + Diphosphate + GMP (R01230, EC 6.3.5.2). Catalysed by GMP synthase (glutamine-hydrolysing): guaA (lmo1096). Alternatively: ATP + Xanthosine 5'-phosphate + L-Glutamine + H2O <=> AMP + Diphosphate + GMP + L-Glutamate (R01231, EC 6.3.5.2). Catalysed by GMP synthase (glutamine-hydrolysing): guaA.
Step 3: GMP <=> GDP. ATP + GMP <=> ADP + GDP (R00332, EC 2.7.4.8). Catalysed by guanylate kinase: gmk (lmo1827).
Step 4: GDP <=> GTP. ATP + GDP <=> ADP + GTP (R00330, EC 2.7.4.6). Catalysed by nucleoside-diphosphate kinase: ndk (lmo1929).

[Reaction sequence 3]
Step 1: IMP => N6-(1,2-Dicarboxyethyl)-AMP. GTP + IMP + L-Aspartate <=> GDP + Orthophosphate + N6-(1,2-Dicarboxyethyl)-AMP (R01135, EC 6.3.4.4). Catalysed by adenylosuccinate synthase: purA (lmo0055).
Step 2: N6-(1,2-Dicarboxyethyl)-AMP => AMP. N6-(1,2-Dicarboxyethyl)-AMP <=> Fumarate + AMP (R01083, EC 4.3.2.2). Catalysed by adenylosuccinate lyase: purB.
Step 3: AMP <=> ADP. ATP + AMP <=> 2 ADP (R00127, EC 2.7.4.3). Catalysed by adenylate kinase: adk (lmo2611).
Step 4: ADP <=> ATP. ATP + NDP <=> ADP + Nucleoside triphosphate (R00331, EC 2.7.4.6). Catalysed by nucleoside-diphosphate kinase: ndk.

[Reaction sequence 4]
Step 1: ADP => dADP. dADP + Thioredoxin disulfide + H2O <=> Thioredoxin + ADP (R02017, EC 1.17.4.1). Catalysed by ribonucleoside-diphosphate reductase alpha chain: lmo2155; ribonucleoside-diphosphate reductase beta chain: nrdF (lmo2154).
Step 2: dADP <=> dATP. ATP + dADP <=> ADP + dATP (R01137, EC 2.7.4.6). Catalysed by nucleoside-diphosphate kinase: ndk.
Step 3: New starting compound: GDP => dGDP. dGDP + Thioredoxin disulfide + H2O <=> GDP + Thioredoxin (R02019, EC 1.17.4.1). Catalysed by ribonucleoside-diphosphate reductase alpha chain: lmo2155; ribonucleoside-diphosphate reductase beta chain: nrdF.
Step 4: dGDP <=> dGTP. ATP + dGDP <=> ADP + dGTP (R01857, EC 2.7.4.6). Catalysed by nucleoside-diphosphate kinase: ndk.
Step 5: New starting compound: CDP => dCDP. dCDP + Thioredoxin disulfide + H2O <=> Thioredoxin + CDP (R02024, EC 1.17.4.1). Catalysed by ribonucleoside-diphosphate reductase alpha chain: lmo2155; ribonucleoside-diphosphate reductase beta chain: nrdF.
Step 6: dCDP => dCTP. ATP + dCDP <=> ADP + dCTP (R02326, EC 2.7.4.6). Catalysed by nucleoside-diphosphate kinase: ndk.
Step 7: New starting compound: UDP => dUDP. dUDP + Thioredoxin disulfide + H2O <=> Thioredoxin + UDP (R02018, EC 1.17.4.1). Catalysed by ribonucleoside-diphosphate reductase alpha chain: lmo2155; ribonucleoside-diphosphate reductase beta chain: nrdF.
Step 8: dUDP => dUTP. ATP + dUDP <=> ADP + dUTP (R02331, EC 2.7.4.6). Catalysed by nucleoside-diphosphate kinase: ndk.

[Further reactions]
- Inosine <=> Hypoxanthine. Inosine + Orthophosphate <=> Hypoxanthine + alpha-D-Ribose 1-phosphate (R01863, EC 2.4.2.1). Catalysed by purine-nucleoside phosphorylase: pnp (lmo1953); purine-nucleoside phosphorylase: deoD (lmo1856).
- Guanosine <=> Guanine. Guanosine + Orthophosphate <=> Guanine + alpha-D-Ribose 1-phosphate (R02147, EC 2.4.2.1). Catalysed by purine-nucleoside phosphorylase: pnp; purine-nucleoside phosphorylase: deoD.
- D-Ribose 5-phosphate => 5-Phospho-alpha-D-ribose 1-diphosphate. ATP + D-Ribose 5-phosphate <=> AMP + 5-Phospho-alpha-D-ribose 1-diphosphate (R01049, EC 2.7.6.1). Catalysed by ribose-phosphate pyrophosphokinase: prs (lmo0199), prs (lmo0509).
- 1-(5'-Phosphoribosyl)-5-amino-4-imidazolecarboxamide <=> 5-Amino-4-imidazolecarboxyamide. 1-(5'-Phosphoribosyl)-5-amino-4-imidazolecarboxamide + Diphosphate <=> 5-Amino-4-imidazolecarboxyamide + 5-Phospho-alpha-D-ribose 1-diphosphate (R04378, EC 2.4.2.7). Catalysed by adenine phosphoribosyltransferase: apt (lmo1524).
- Adenine => Hypoxanthine. Adenine + H2O <=> Hypoxanthine + Ammonia (R01244, EC 3.5.4.2). Catalysed by adenine deaminase: adeC (lmo1742).
- Hypoxanthine => IMP. IMP + Diphosphate <=> Hypoxanthine + 5-Phospho-alpha-D-ribose 1-diphosphate (R01132, EC 2.4.2.8). Catalysed by bifunctional protein TilS/HprT: lmo0219.
- Adenine <=> Deoxyadenosine. Deoxyadenosine + Orthophosphate <=> Adenine + 2-Deoxy-D-ribose 1-phosphate (R02557, EC 2.4.2.1). Catalysed by purine-nucleoside phosphorylase: pnp; purine-nucleoside phosphorylase: deoD.
- dAMP <=> dADP. ATP + dAMP <=> ADP + dADP (R01547, EC 2.7.4.3). Catalysed by adenylate kinase: adk.
- Deoxyinosine <=> Hypoxanthine. Deoxyinosine + Orthophosphate <=> Hypoxanthine + 2-Deoxy-D-ribose 1-phosphate (R02748, EC 2.4.2.1). Catalysed by purine-nucleoside phosphorylase: pnp; purine-nucleoside phosphorylase: deoD.
- AMP <=> Adenine. AMP + Diphosphate <=> Adenine + 5-Phospho-alpha-D-ribose 1-diphosphate (R00190, EC 2.4.2.7). Catalysed by adenine phosphoribosyltransferase: apt.
- Adenosine <=> Adenine. Adenosine + Orthophosphate <=> Adenine + alpha-D-Ribose 1-phosphate (R01561, EC 2.4.2.1). Catalysed by purine-nucleoside phosphorylase: pnp; purine-nucleoside phosphorylase: deoD.
- Xanthine => Xanthosine 5'-phosphate. Xanthosine 5'-phosphate + Diphosphate <=> Xanthine + 5-Phospho-alpha-D-ribose 1-diphosphate (R02142, EC 2.4.2.22, 2.4.2.8). Catalysed by xanthine phosphoribosyltransferase: lmo1885; bifunctional protein TilS/HprT: lmo0219.
- Xanthosine <=> Xanthine. Xanthosine + Orthophosphate <=> Xanthine + alpha-D-Ribose 1-phosphate (R02297, EC 2.4.2.1). Catalysed by purine-nucleoside phosphorylase: pnp; purine-nucleoside phosphorylase: deoD.
- Allantoate => (S)-Ureidoglycine. Allantoate + H2O <=> (S)-Ureidoglycine + Ammonia + CO2 (R02423, EC 3.5.3.9). Catalysed by allantoate deiminase: lmo0537.
- Carbamoyl phosphate => HCO3- + Ammonia. ATP + Ammonia + HCO3- <=> ADP + Carbamoyl phosphate + H2O (R00150, EC 2.7.2.2). Catalysed by carbamate kinase: lmo0039.
- ATP => dATP. ATP + Formate <=> dATP + CO2 + H2O (R11634, EC 1.1.98.6). Catalysed by ribonucleoside-triphosphate reductase (formate): lmo0279.
- Guanine => GMP. GMP + Diphosphate <=> Guanine + 5-Phospho-alpha-D-ribose 1-diphosphate (R01229, EC 2.4.2.22, 2.4.2.8). Catalysed by xanthine phosphoribosyltransferase: lmo1885; bifunctional protein TilS/HprT: lmo0219.
- dGTP => dGMP. dGTP + H2O <=> dGMP + Diphosphate (R01855, EC 3.6.1.-). Catalysed by XTP/dITP diphosphohydrolase: lmo1239.
- dGMP <=> dGDP. ATP + dGMP <=> ADP + dGDP (R02090, EC 2.7.4.8). Catalysed by guanylate kinase: gmk.
- N6-Succino-2-amino-2'-deoxyadenylate => dZMP. N6-Succino-2-amino-2'-deoxyadenylate <=> dZMP + Fumarate (R12851, EC 4.3.2.2). Catalysed by adenylosuccinate lyase: purB.
- dZMP => dZDP. dZMP + ATP <=> dZDP + ADP (R12852, EC 2.7.4.8). Catalysed by guanylate kinase: gmk.
- dZDP => dZTP. dZDP + ATP <=> dZTP + ADP (R12853, EC 2.7.4.6). Catalysed by nucleoside-diphosphate kinase: ndk.
- Deoxyguanosine <=> Guanine. Deoxyguanosine + Orthophosphate <=> Guanine + 2-Deoxy-D-ribose 1-phosphate (R01969, EC 2.4.2.1). Catalysed by purine-nucleoside phosphorylase: pnp; purine-nucleoside phosphorylase: deoD.
- dGTP => Deoxyguanosine. dGTP + H2O <=> Deoxyguanosine + Triphosphate (R01856, EC 3.1.5.1). Catalysed by dGTPase: lmo2657.
- GTP => Guanosine 3'-diphosphate 5'-triphosphate. ATP + GTP <=> AMP + Guanosine 3'-diphosphate 5'-triphosphate (R00429, EC 2.7.6.5). Catalysed by GTP diphosphokinase / guanosine-3',5'-bis(diphosphate) 3'-diphosphatase: relA (lmo1523); GTP pyrophosphokinase: lmo0967, lmo0802.
- Guanosine 3',5'-bis(diphosphate) <=> GDP. Guanosine 3',5'-bis(diphosphate) + H2O <=> GDP + Diphosphate (R00336, EC 3.1.7.2). Catalysed by GTP diphosphokinase / guanosine-3',5'-bis(diphosphate) 3'-diphosphatase: relA.
- GTP => dGTP. GTP + Formate <=> dGTP + CO2 + H2O (R11633, EC 1.1.98.6). Catalysed by ribonucleoside-triphosphate reductase (formate): lmo0279.
- IDP <=> ITP. ATP + IDP <=> ADP + ITP (R00722, EC 2.7.4.6). Catalysed by nucleoside-diphosphate kinase: ndk.
- ITP => IMP. ITP + H2O <=> IMP + Diphosphate (R00720, EC 3.6.1.66). Catalysed by XTP/dITP diphosphohydrolase: lmo1239.
- ADP-ribose => D-Ribose 5-phosphate. ADP-ribose + H2O <=> AMP + D-Ribose 5-phosphate (R01054, EC 3.6.1.13, 3.6.1.-). Catalysed by ADP-ribose diphosphatase: lmo1965.
- alpha-D-Ribose 1-phosphate <=> D-Ribose 5-phosphate (R01057, EC 5.4.2.2, 5.4.2.7). Catalysed by phosphoglucomutase: lmo2475; phosphopentomutase: drm (lmo1954).
- XTP => Xanthosine 5'-phosphate. XTP + H2O <=> Xanthosine 5'-phosphate + Diphosphate (R02720, EC 3.6.1.66). Catalysed by XTP/dITP diphosphohydrolase: lmo1239.
- dIDP <=> dITP. ATP + dIDP <=> ADP + dITP (R03530, EC 2.7.4.6). Catalysed by nucleoside-diphosphate kinase: ndk.
- dITP => 2'-Deoxyinosine 5'-phosphate. dITP + H2O <=> 2'-Deoxyinosine 5'-phosphate + Diphosphate (R03531, EC 3.6.1.66). Catalysed by XTP/dITP diphosphohydrolase: lmo1239.
- 2',3'-Cyclic AMP => 3'-AMP. 2',3'-Cyclic AMP + H2O <=> 3'-AMP (R03537, EC 3.1.4.16). Catalysed by 2',3'-cyclic-nucleotide 2'-phosphodiesterase: lmo1401.
- 2',3'-Cyclic GMP => Guanosine 3'-phosphate. 2',3'-Cyclic GMP + H2O <=> Guanosine 3'-phosphate (R05135, EC 3.1.4.16). Catalysed by 2',3'-cyclic-nucleotide 2'-phosphodiesterase: lmo1401.

This pathway is Purine metabolism - Listeria monocytogenes EGD-e (serotype 1/2a).
KEGG pathway lmo00230
Class: Metabolism > Nucleotide metabolism

[Modules complete in this genome]
- De novo purine biosynthesis, PRPP + glutamine => IMP (M00048)
- Adenine ribonucleotide biosynthesis, IMP => ADP,ATP (M00049)
- Guanine ribonucleotide biosynthesis, IMP => GDP,GTP (M00050)
- Deoxyribonucleotide biosynthesis, ADP/GDP/CDP/UDP => dATP/dGTP/dCTP/dUTP (M00053)
- PRPP biosynthesis, ribose-5P => PRPP (M00005)
